One subsystem of 469616.30 (emmamglass/Bacterial_Pathogens_GENRE_Database), a genome-scale metabolic model of Fusobacterium mortiferum ATCC 9817: 64 reactions and 71 genes.
The model file names no subsystems; reactions are grouped by the subsystem or pathway that their identifiers have in BiGG, VMH, KEGG or MetaCyc, so a group may be only a fragment of its pathway.
Identifiers like swo:Swol_1264 are KEGG genes, often of other species, which seem to stand in for this genome's matching genes.

1. ATP:pseudouridine 5'-phosphotransferase, EC 2.7.1.83
   Pseudouridine + ATP <=> Pseudouridine 5'-phosphate + ADP + H+  (cytosol)
   Genes: swo:Swol_1264

2. UTP:RNA uridylyltransferase, EC 2.7.7.48, 2.7.7.52, 2.7.7.6
   PPi => UTP  (cytosol)
   Genes: coo:CCU_27490 or fmo:C4N19_01735 or fmo:C4N19_01755 or fmo:C4N19_01975 or fmo:C4N19_01760 or fmo:C4N19_12180

3. CTP synthase, EC 6.3.4.2
   H2O + ATP + L-Glutamine + UTP => ADP + Phosphate + L-Glutamate + CTP + 2 H+  (cytosol)
   Genes: hhm:BN341_18130 or fmo:C4N19_09560

4. Ctp Diphosphohydrolase (Diphosphate-Forming), EC 3.6.1.-, 3.6.1.65, 3.6.1.8
   CTP + H2O => PPi + CMP + 2 H+  (cytosol)
   Genes: nah:F5544_28270

5. CTP aminohydrolase, EC 3.5.4.13
   H2O + CTP + H+ <=> NH3 + UTP  (cytosol)
   Genes: fmo:C4N19_01060

6. Utp:Ammonia Ligase (Adp-Forming), EC 6.3.4.2
   ATP + NH3 + UTP => ADP + Phosphate + CTP + 2 H+  (cytosol)
   Genes: hhm:BN341_18130 or fmo:C4N19_09560

7. UTP:cytidine 5'-phosphotransferase, EC 2.7.1.48
   UTP + Cytidine <=> UDP + CMP + H+  (cytosol)
   Genes: fmo:C4N19_07410 or fmo:C4N19_12220 or tpx:Turpa_2698

8. UTP:uridine 5'-phosphotransferase, EC 2.7.1.48
   UTP + Uridine <=> UDP + H+ + UMP  (cytosol)
   Genes: fmo:C4N19_07410 or fmo:C4N19_12220 or tpx:Turpa_2698

9. ITP:uridine 5'-phosphotransferase, EC 2.7.1.48
   ITP + Uridine <=> IDP + H+ + UMP  (cytosol)
   Genes: fmo:C4N19_07410 or fmo:C4N19_12220 or tpx:Turpa_2698

10. ITP:cytidine 5'-phosphotransferase, EC 2.7.1.48
   ITP + Cytidine <=> CMP + H+ + IDP  (cytosol)
   Genes: fmo:C4N19_07410 or fmo:C4N19_12220 or tpx:Turpa_2698

11. dUTP:uridine 5'-phosphotransferase, EC 2.7.1.48
   dUTP + Uridine <=> H+ + UMP + dUDP  (cytosol)
   Genes: fmo:C4N19_07410 or fmo:C4N19_12220 or tpx:Turpa_2698

12. dGTP:uridine 5'-phosphotransferase, EC 2.7.1.48
   dGTP + Uridine <=> H+ + UMP + dGDP  (cytosol)
   Genes: fmo:C4N19_07410 or fmo:C4N19_12220 or tpx:Turpa_2698

13. GTP:uridine 5'-phosphotransferase, EC 2.7.1.48
   GTP + Uridine <=> GDP + H+ + UMP  (cytosol)
   Genes: fmo:C4N19_07410 or fmo:C4N19_12220 or tpx:Turpa_2698

14. dCTP:uridine 5'-phosphotransferase, EC 2.7.1.48
   Uridine + dCTP <=> H+ + UMP + dCDP  (cytosol)
   Genes: fmo:C4N19_07410 or fmo:C4N19_12220 or tpx:Turpa_2698

15. dTTP:uridine 5'-phosphotransferase, EC 2.7.1.48
   Uridine + TTP <=> H+ + UMP + dTDP  (cytosol)
   Genes: fmo:C4N19_07410 or fmo:C4N19_12220 or tpx:Turpa_2698

16. ATP:uridine 5'-phosphotransferase, EC 2.7.1.48
   ATP + Uridine <=> ADP + H+ + UMP  (cytosol)
   Genes: fmo:C4N19_07410 or fmo:C4N19_12220 or tpx:Turpa_2698

17. dATP:uridine 5'-phosphotransferase, EC 2.7.1.48
   dATP + Uridine <=> H+ + UMP + dADP  (cytosol)
   Genes: fmo:C4N19_07410 or fmo:C4N19_12220 or tpx:Turpa_2698

18. Ump Kinase, EC 2.7.4.14, 2.7.4.22, 2.7.4.4
   ATP + H+ + UMP <=> ADP + UDP  (cytosol)
   Genes: fmo:C4N19_04265 or fmo:C4N19_01905

19. dATP:cytidine 5'-phosphotransferase, EC 2.7.1.48
   dATP + Cytidine <=> CMP + H+ + dADP  (cytosol)
   Genes: fmo:C4N19_07410 or fmo:C4N19_12220 or tpx:Turpa_2698

20. Thymidylate Kinase, EC 2.7.4.12, 2.7.4.13, 2.7.4.9
   dTMP + ATP + H+ <=> dTDP + ADP  (cytosol)
   Genes: fmo:C4N19_01865

21. dTTP:cytidine 5'-phosphotransferase, EC 2.7.1.48
   TTP + Cytidine <=> CMP + H+ + dTDP  (cytosol)
   Genes: fmo:C4N19_07410 or fmo:C4N19_12220 or tpx:Turpa_2698

22. 2'-Deoxycytidine diphosphate:oxidized-thioredoxin 2'-oxidoreductase, EC 1.17.4.1
   CDP + trdrd <=> dCDP + H2O + trdox  (cytosol)
   Genes: fmo:C4N19_07555 or fmo:C4N19_07650 or amt:Amet_4520 or fmo:C4N19_07560

23. dCTP:cytidine 5'-phosphotransferase, EC 2.7.1.48
   Cytidine + dCTP <=> CMP + H+ + dCDP  (cytosol)
   Genes: fmo:C4N19_07410 or fmo:C4N19_12220 or tpx:Turpa_2698

24. Cytidylate Kinase, EC 2.7.4.14, 2.7.4.25
   dCMP + ATP + H+ <=> ADP + dCDP  (cytosol)
   Genes: fmo:C4N19_04265

25. 2'-Deoxyuridine 5'-diphosphate:oxidized-thioredoxin, EC 1.17.4.1
   UDP + trdrd <=> H2O + dUDP + trdox  (cytosol)
   Genes: fmo:C4N19_07555 or fmo:C4N19_07650 or amt:Amet_4520 or fmo:C4N19_07560

26. ATP:dUMP phosphotransferase, EC 2.7.4.4, 2.7.4.9
   dUMP + ATP + H+ <=> dUDP + ADP  (cytosol)
   Genes: fmo:C4N19_01865

27. dUTP:cytidine 5'-phosphotransferase, EC 2.7.1.48
   dUTP + Cytidine <=> CMP + H+ + dUDP  (cytosol)
   Genes: fmo:C4N19_07410 or fmo:C4N19_12220 or tpx:Turpa_2698

28. Thioredoxin Reductase (Nadph), EC 1.6.4.5, 1.8.1.9
   NADPH + H+ + trdox <=> NADP + trdrd  (cytosol)
   Genes: fmo:C4N19_12680 or fmo:C4N19_05435 or cyc:PCC7424_3812 or psim:KR76_26690

29. dGTP:cytidine 5'-phosphotransferase, EC 2.7.1.48
   dGTP + Cytidine <=> CMP + H+ + dGDP  (cytosol)
   Genes: fmo:C4N19_07410 or fmo:C4N19_12220 or tpx:Turpa_2698

30. Uridine triphosphate pyrophosphohydrolase, EC 3.6.1.19, 3.6.1.8
   H2O + UTP => PPi + 2 H+ + UMP  (cytosol)
   Genes: nah:F5544_28270

31. Ctp:Rna Cytidylyltransferase (Dna-Directed), EC 2.7.7.48, 2.7.7.6
   PPi => CTP  (cytosol)
   Genes: coo:CCU_27490 or fmo:C4N19_01735 or fmo:C4N19_01755 or fmo:C4N19_01975 or fmo:C4N19_01760 or fmo:C4N19_12180

32. Deoxycytidine Triphosphate:Dna Deoxynucleotidyltransferase (Dna-Directed), EC 2.7.7.7
   PPi => dCTP  (cytosol)
   Genes: sze:AW14_10815 or fmo:C4N19_10250 or fmo:C4N19_10880 or fmo:C4N19_08615 or fmo:C4N19_01425 or fmo:C4N19_02265 or fmo:C4N19_07865 or fmo:C4N19_07885 or eml:EMELA_v1c08960 or plat:C6W10_27645 or cts:Ctha_0031 or cau:Caur_1621 or fmo:C4N19_06635 or aaxa:NCTC10138_00417 or fmo:C4N19_07780

33. Dctp Deaminase, EC 3.5.4.13
   H2O + H+ + dCTP <=> NH3 + dUTP  (cytosol)
   Genes: fmo:C4N19_01060

34. Dutp Pyrophosphatase, EC 3.6.1.19, 3.6.1.23
   H2O + dUTP => PPi + 2 H+ + dUMP  (cytosol)
   Genes: gct:GC56T3_0826 or foh:FORMA_01360 or fmo:C4N19_12275 or fmo:C4N19_12480 or pbq:C3V37_07720

35. Dcmp Aminohydrolase, EC 3.5.4.12
   H2O + H+ + dCMP <=> NH3 + dUMP  (cytosol)
   Genes: fmo:C4N19_03570

36. 5,10-Methylenetetrahydrofolate:dUMP C-methyltransferase, EC 2.1.1.45
   5-10-Methylenetetrahydrofolate + dUMP => Dihydrofolate + dTMP  (cytosol)
   Genes: fmo:C4N19_05350 or lbj:LBJ_0746

37. ATP:thymidine 5'-phosphotransferase, EC 2.7.1.21
   Thymidine + ATP <=> dTMP + ADP + H+  (cytosol)
   Genes: fmo:C4N19_08665

38. ATP:deoxyuridine 5'-phosphotransferase, EC 2.7.1.21
   ATP + Deoxyuridine <=> ADP + H+ + dUMP  (cytosol)
   Genes: fmo:C4N19_08665

39. Deoxythymidine Triphosphate:Dna Deoxynucleotidyltransferase (Dna-Directed), EC 2.7.7.7
   PPi => TTP  (cytosol)
   Genes: sze:AW14_10815 or fmo:C4N19_10250 or fmo:C4N19_10880 or fmo:C4N19_08615 or fmo:C4N19_01425 or fmo:C4N19_02265 or fmo:C4N19_07865 or fmo:C4N19_07885 or eml:EMELA_v1c08960 or plat:C6W10_27645 or cts:Ctha_0031 or cau:Caur_1621 or fmo:C4N19_06635 or aaxa:NCTC10138_00417 or fmo:C4N19_07780

40. 3-Hydroxypropionate:Nadp+ Oxidoreductase, EC 1.1.1.-, 1.1.1.298
   Hydracrylic acid + NADP <=> 3-Oxopropanoate + NADPH + H+  (cytosol)
   Genes: amyt:AMYT_0392 or efe:EFER_1536 or fmo:C4N19_08020

41. ATP:cytidine 5'-phosphotransferase, EC 2.7.1.-, 2.7.1.213, 2.7.1.48
   ATP + Cytidine <=> ADP + CMP + H+  (cytosol)
   Genes: fmo:C4N19_07410 or fmo:C4N19_12220 or tpx:Turpa_2698

42. GTP:cytidine 5'-phosphotransferase, EC 2.7.1.-, 2.7.1.48
   GTP + Cytidine <=> GDP + CMP + H+  (cytosol)
   Genes: fmo:C4N19_07410 or fmo:C4N19_12220 or tpx:Turpa_2698

43. CARBPSYN-RXN, EC 6.3.5.5
   H2O + 2 ATP + L-Glutamine + H2CO3 => Carbamoylphosphate + 2 ADP + Phosphate + L-Glutamate + 2 H+  (cytosol)
   Genes: fmo:C4N19_10825 or fmo:C4N19_10820

44. ASPCARBTRANS-RXN, EC 2.1.3.2
   L-Aspartate + Carbamoylphosphate => N-Carbamoyl-L-aspartate + Phosphate + H+  (cytosol)
   Genes: fmo:C4N19_10380

45. Dihydroorotase, EC 3.5.2.3
   H+ + N-Carbamoyl-L-aspartate <=> H2O + S-Dihydroorotate  (cytosol)
   Genes: fmo:C4N19_10360 or fmo:C4N19_01630

46. (S)-Dihydroorotate:Nad+ Oxidoreductase, EC 1.3.1.14, 1.3.3.2
   S-Dihydroorotate + NAD <=> Orotate + NADH + H+  (cytosol)
   Genes: fmo:C4N19_10370 or tsu:Tresu_2513

47. OPRT, EC 2.4.2.10
   Orotidylic acid + PPi + H+ <=> PRPP + Orotate  (cytosol)
   Genes: mig:Metig_1034 or fmo:C4N19_10355

48. UMP diphosphorylase, EC 2.4.2.9
   Uracil + PRPP => PPi + H+ + UMP  (cytosol)
   Genes: fmo:C4N19_00625

49. 5-Methylcytosine aminohydrolase, EC 3.5.4.1
   5-Methylcytosine + H2O + H+ <=> Thymine + NH3  (cytosol)
   Genes: loki:Lokiarch_40350

50. Cytosine aminohydrolase, EC 3.5.4.1
   Cytosine + H2O + H+ => NH3 + Uracil  (cytosol)
   Genes: loki:Lokiarch_40350

51. deoxyuridine:orthophosphate 2-deoxy-D-ribosyltransferase, EC 2.4.2.1, 2.4.2.23, 2.4.2.3
   Phosphate + Deoxyuridine <=> Uracil + deoxyribose-1-phosphate  (cytosol)
   Genes: fmo:C4N19_04140 or fmo:C4N19_04155

52. Uridine:Phosphate Alpha-D-Ribosyltransferase, EC 2.4.2.2, 2.4.2.3
   Phosphate + Uridine <=> Uracil + Ribose 1-phosphate  (cytosol)
   Genes: fmo:C4N19_04155

53. Cytidylate Kinase, EC 2.7.4.14, 2.7.4.25
   ATP + CMP + H+ <=> ADP + CDP  (cytosol)
   Genes: fmo:C4N19_04265

54. R09982
   (2Z)-3-aminoprop-2-enoate => (2Z)-3-aminoprop-2-eneperoxoic acid  (cytosol)
   Genes: rpx:Rpdx1_4362

55. ODCase, EC 4.1.1.23
   H+ + Orotidylic acid => CO2 + UMP  (cytosol)
   Genes: fmo:C4N19_10365

56. Udpglucose Pyrophosphohydrolase, EC 3.6.1.45, 3.6.1.8, 3.6.1.9
   H2O + UDP-glucose => 2 H+ + Glucose-1-phosphate + UMP  (cytosol)
   Genes: nah:F5544_28270

57. Deoxycytidine aminohydrolase, EC 3.5.4.14, 3.5.4.5
   Deoxycytidine + H2O + H+ <=> Deoxyuridine + NH3  (cytosol)
   Genes: fmo:C4N19_04145

58. Cytidine Deaminase, EC 3.5.4.5
   H2O + H+ + Cytidine <=> NH3 + Uridine  (cytosol)
   Genes: fmo:C4N19_04145

59. Polyribonucleotide:Phosphate Uridylyltransferase, EC 2.7.7.8
   Phosphate => UDP  (cytosol)
   Genes: fmo:C4N19_07815

60. Polyribonucleotide:Phosphate Cytidylyltransferase, EC 2.7.7.8
   Phosphate => CDP  (cytosol)
   Genes: fmo:C4N19_07815

61. Dihydropyrimidinase, EC 3.5.2.2
   Hydrouracil + H2O <=> H+ + 3-Ureidopropanoate  (cytosol)
   Genes: fmo:C4N19_00295

62. Beta-ureidopropionase, EC 3.5.1.6
   3-Ureidopropanoate + H2O + 2 H+ => beta-Alanine + CO2 + NH3  (cytosol)
   Genes: fmo:C4N19_05420

63. 5,6-Dihydrothymine amidohydrolase, EC 3.5.2.2
   Dihydrothymine + H2O <=> 3-Ureidoisobutyrate + H+  (cytosol)
   Genes: fmo:C4N19_00295

64. 3-Ureidoisobutyrate amidohydrolase, EC 3.5.1.6
   3-Ureidoisobutyrate + H2O + 2 H+ => L-3-Amino-isobutyrate + CO2 + NH3  (cytosol)
   Genes: fmo:C4N19_05420

Genes: swo:Swol_1264, coo:CCU_27490, fmo:C4N19_01735, fmo:C4N19_01755, fmo:C4N19_01975, fmo:C4N19_01760, fmo:C4N19_12180, sze:AW14_10815, fmo:C4N19_10250, fmo:C4N19_10880, fmo:C4N19_08615, fmo:C4N19_01425, fmo:C4N19_02265, fmo:C4N19_07865, fmo:C4N19_07885, eml:EMELA_v1c08960, plat:C6W10_27645, cts:Ctha_0031, cau:Caur_1621, fmo:C4N19_06635, aaxa:NCTC10138_00417, fmo:C4N19_07780, fmo:C4N19_05420, amyt:AMYT_0392, efe:EFER_1536, fmo:C4N19_08020, fmo:C4N19_01865, fmo:C4N19_00625, hhm:BN341_18130, fmo:C4N19_09560, fmo:C4N19_07555, fmo:C4N19_07650, amt:Amet_4520, fmo:C4N19_07560, fmo:C4N19_07410, fmo:C4N19_12220, tpx:Turpa_2698, gct:GC56T3_0826, foh:FORMA_01360, fmo:C4N19_12275, fmo:C4N19_12480, pbq:C3V37_07720, fmo:C4N19_10370, tsu:Tresu_2513, fmo:C4N19_10825, fmo:C4N19_10820, fmo:C4N19_12680, fmo:C4N19_05435, cyc:PCC7424_3812, psim:KR76_26690, fmo:C4N19_10380, loki:Lokiarch_40350, mig:Metig_1034, fmo:C4N19_10355, fmo:C4N19_04265, fmo:C4N19_01905, fmo:C4N19_10360, fmo:C4N19_01630, rpx:Rpdx1_4362, fmo:C4N19_10365, nah:F5544_28270, fmo:C4N19_01060, fmo:C4N19_04145, fmo:C4N19_03570, fmo:C4N19_05350, lbj:LBJ_0746, fmo:C4N19_07815, fmo:C4N19_08665, fmo:C4N19_04140, fmo:C4N19_04155, fmo:C4N19_00295

Subsystem: Pyrimidine metabolism